One subsystem of AGORA2 Staphylococcus epidermidis SK135, a genome-scale metabolic model of Staphylococcus epidermidis SK135, version 2.01: 4 reactions and 1 gene.

1. GD1b synthase
   CMP-N-acetyl-beta-neuraminate(2-) + ganglioside GM1 ⇌ CMP + GD1b + H+  (cytosol)
   Genes: HMPREF0797_RS03990

2. GD2 synthase
   N-Acetyl-D-galactosaminyl-1,4-beta-N-acetylneuraminyl-2,3-alpha-D- galactosyl-1,4-beta-D-glucosylceramide + CMP-N-acetyl-beta-neuraminate(2-) ⇌ CMP + GD2 + H+  (cytosol)
   Genes: HMPREF0797_RS03990

3. GQ1 synthase
   CMP-N-acetyl-beta-neuraminate(2-) + GT1a ⇌ CMP + GQ1 + H+  (cytosol)
   Genes: HMPREF0797_RS03990

4. GT1b synthase
   CMP-N-acetyl-beta-neuraminate(2-) + N-acetylneuraminosyl-D-galactosyl-N-acetyl-D-galactosaminyl-(N-acetylneuraminosyl)-D-galactosyl-D-glucosylceramide dianion ⇌ CMP + GT1b + H+  (cytosol)
   Genes: HMPREF0797_RS03990

Subsystem: O-glycan degradation